Leaf272 (apachecolab/GEM-Generation-Pipeline): Transport (part 1 of 2)
Organism: an organism or community that the file does not name
197 reactions and 143 genes.

1. 4-aminobutyrate transport via diffusion (extracellular to periplasm)
   4-Aminobutanoate [extracellular space] ⇌ 4-Aminobutanoate [periplasm]

2. Acetoacetate transport (transport mechanism unknown - evidence from biolog data)
   Acetoacetate [extracellular space] ⇌ Acetoacetate [cytosol]

3. Acetaldehyde reversible transport
   Acetaldehyde [extracellular space] ⇌ Acetaldehyde [cytosol]
   Genes: none (spontaneous)

4. Acetaldehyde reversible transport (periplasm)
   Acetaldehyde [periplasm] ⇌ Acetaldehyde [cytosol]
   Genes: none (spontaneous)

5. Adenine transport via diffusion (extracellular to periplasm)
   Adenine [extracellular space] ⇌ Adenine [periplasm]

6. Alanine-Sodium symporter
   L-Alanine [extracellular space] + Sodium [extracellular space] → L-Alanine [cytosol] + Sodium [cytosol]
   Genes: WP_235497604.1

7. AMP transport inout via proton symport
   AMP [extracellular space] + H+ [extracellular space] → AMP [cytosol] + H+ [cytosol]

8. L arganine reversible transport via proton symport
   L-Arginine [extracellular space] + H+ [extracellular space] → L-Arginine [cytosol] + H+ [cytosol]
   Genes: WP_235497604.1

9. L-arginine transport out via proton antiport (cytoplasm to periplasm)
   L-Arginine [cytosol] + H+ [periplasm] → L-Arginine [periplasm] + H+ [cytosol]
   Genes: WP_056577134.1

10. L-arginine transport via ABC system (periplasm), EC 3.6.3.21
   L-Arginine [periplasm] + ATP [cytosol] + H_2O [cytosol] → ADP [cytosol] + L-Arginine [cytosol] + H+ [cytosol] + Phosphate [cytosol]
   Genes: WP_056577322.1 or (WP_056575286.1 and WP_235497446.1) or (WP_056576978.1 and WP_156366949.1)

11. Arsenate transporter (extracellular to periplasm)
   Arsenate [extracellular space] ⇌ Arsenate [periplasm]

12. D-aspartate transport, extracellular
   D-Aspartate [cytosol] ⇌ D-Aspartate [extracellular space]

13. L-aspartate uptake via facillitated diffusion
   L-Aspartate [periplasm] ⇌ L-Aspartate [cytosol]

14. Benzoate transport (diffusion)
   Benzoate [extracellular space] ⇌ Benzoate [cytosol]
   Genes: none (spontaneous)

15. Benzoate transport via diffusion (extracellular to periplasm)
   Benzoate [extracellular space] ⇌ Benzoate [periplasm]

16. Choline transport via proton symport
   Choline [extracellular space] + H+ [extracellular space] → Choline [cytosol] + H+ [cytosol]
   Genes: WP_056577075.1

17. Choline transport via proton symport (periplasm)
   Choline [periplasm] + H+ [periplasm] → Choline [cytosol] + H+ [cytosol]
   Genes: WP_056577075.1

18. Chorismate transport inout via proton symport
   Chorismate [extracellular space] + H+ [extracellular space] → Chorismate [cytosol] + H+ [cytosol]

19. Citrate transport in via Ca complex
   Calcium [extracellular space] + Citrate [extracellular space] + H+ [extracellular space] → Calcium [cytosol] + Citrate [cytosol] + H+ [cytosol]

20. CMP transport inout via proton symport
   CMP [extracellular space] + H+ [extracellular space] → CMP [cytosol] + H+ [cytosol]

21. CO2 transport via diffusion (extracellular to periplasm)
   CO_2 [extracellular space] ⇌ CO_2 [periplasm]
   Genes: none (spontaneous)

22. CO2 transporter via diffusion (periplasm)
   CO_2 [periplasm] ⇌ CO_2 [cytosol]
   Genes: none (spontaneous)

23. COAt
   CoA [extracellular space] ⇌ CoA [cytosol]

24. L-carnitine transport via diffusion (extracellular to periplasm)
   L-Carnitine [extracellular space] ⇌ L-Carnitine [periplasm]

25. Cyanide transport via diffusion (extracellular to periplasm)
   Hydrogen cyanide [extracellular space] ⇌ Hydrogen cyanide [periplasm]

26. Dopamine transport via diffusion (extracellular to periplasm)
   Dopamine [extracellular space] ⇌ Dopamine [periplasm]

27. DTMP transport inout via proton symport
   DTMP [extracellular space] + H+ [extracellular space] → DTMP [cytosol] + H+ [cytosol]

28. Ethanolamine transport via diffusion (extracellular)
   Ethanolamine [extracellular space] ⇌ Ethanolamine [periplasm]

29. Ethanol reversible transport via diffusion (periplasm)
   Ethanol [periplasm] ⇌ Ethanol [cytosol]
   Genes: none (spontaneous)

30. Iron (II) transport via diffusion (extracellular to periplasm)
   Iron (II) [extracellular space] ⇌ Iron (II) [periplasm]
   Genes: WP_055968413.1

31. Iron (II) transport in via proton symport (periplasm)
   Iron (II) [periplasm] + H+ [periplasm] → Iron (II) [cytosol] + H+ [cytosol]
   Genes: WP_056573286.1

32. Fumarate reversible transport via symport
   Fumarate [extracellular space] + H+ [extracellular space] → Fumarate [cytosol] + H+ [cytosol]
   Genes: WP_055964555.1

33. Glucose-6-phosphate transport via phosphate antiport
   D-Glucose 6-phosphate [extracellular space] + 2 Phosphate [cytosol] → D-Glucose 6-phosphate [cytosol] + 2 Phosphate [extracellular space]

34. D-galactonate transport via proton symport, reversible
   D-Galactonate [extracellular space] + H+ [extracellular space] → D-Galactonate [cytosol] + H+ [cytosol]
   Genes: WP_055962664.1

35. D-galacturonate transport via proton symport, reversible
   D-Galacturonate [extracellular space] + H+ [extracellular space] → D-Galacturonate [cytosol] + H+ [cytosol]
   Genes: WP_235497389.1

36. D-gluconate transport via proton symport, reversible
   D-Gluconate [extracellular space] + H+ [extracellular space] → D-Gluconate [cytosol] + H+ [cytosol]
   Genes: WP_055968568.1

37. D-glucuronate transport via proton symport, reversible
   D-Glucuronate [extracellular space] + H+ [extracellular space] → D-Glucuronate [cytosol] + H+ [cytosol]
   Genes: WP_235497389.1

38. D-glucose transport in via proton symport
   D-Glucose [extracellular space] + H+ [extracellular space] → D-Glucose [cytosol] + H+ [cytosol]
   Genes: WP_056576073.1

39. L-glutamine transport via diffusion (extracellular to periplasm)
   L-Glutamine [extracellular space] ⇌ L-Glutamine [periplasm]

40. L-glutamine transport via ABC system (periplasm), EC 3.6.3.21
   ATP [cytosol] + L-Glutamine [periplasm] + H_2O [cytosol] → ADP [cytosol] + L-Glutamine [cytosol] + H+ [cytosol] + Phosphate [cytosol]
   Genes: WP_055969713.1 or WP_156366949.1 or (WP_056575286.1 and WP_235497446.1)

41. Glycerol 3 phosphate transport in via proton symport
   Glycerol 3-phosphate [extracellular space] + H+ [extracellular space] → Glycerol 3-phosphate [cytosol] + H+ [cytosol]

42. Glycine betaine transport via proton symport, reversible
   Glycine betaine [extracellular space] + H+ [extracellular space] → Glycine betaine [cytosol] + H+ [cytosol]
   Genes: WP_082480121.1

43. Glycine betaine transport via diffusion (extracellular to periplasm)
   Glycine betaine [extracellular space] ⇌ Glycine betaine [periplasm]

44. Glycerol-3-phosphate transport via diffusion (extracellular to periplasm)
   Glycerol 3-phosphate [extracellular space] ⇌ Glycerol 3-phosphate [periplasm]

45. Glycerol transport via channel
   Glycerol [cytosol] ⇌ Glycerol [extracellular space]
   Genes: WP_056573243.1

46. Glycerol transport via channel (periplasm)
   Glycerol [cytosol] ⇌ Glycerol [periplasm]
   Genes: none (spontaneous)

47. L Glycinylglycine transport via diffusion  extracellular to periplasm
   Glycylglycine [extracellular space] ⇌ Glycylglycine [periplasm]

48. Guanine reversible transport via proton symport
   Guanine [extracellular space] + H+ [extracellular space] → Guanine [cytosol] + H+ [cytosol]
   Genes: WP_056575544.1

49. Hydrogen peroxide transport via diffusion (external)
   Hydrogen peroxide [extracellular space] ⇌ Hydrogen peroxide [periplasm]
   Genes: none (spontaneous)

50. H2O transport via diffusion
   H_2O [extracellular space] ⇌ H_2O [cytosol]
   Genes: WP_056576073.1 (can also be spontaneous)

51. Adenosylhomocysteinase, EC 3.3.1.1
   S-Adenosyl-L-homocysteine + H_2O ⇌ Adenosine + L-Homocysteine  (cytosol)
   Genes: WP_055968883.1

52. Aminopeptidase
   Gly pro L C7H12N2O3 + H_2O → Glycine + H+ + L-Proline  (cytosol)
   Genes: WP_056577540.1

53. Glycine transport via facillitated diffusion
   Glycine [cytosol] ⇌ Glycine [periplasm]

54. L-arginine transport via ABC system, EC 3.6.3.21
   L-Arginine [extracellular space] + ATP [cytosol] + H_2O [cytosol] → ADP [cytosol] + L-Arginine [cytosol] + H+ [cytosol] + Phosphate [cytosol]
   Genes: WP_056575286.1 or WP_156366949.1 or (WP_056575286.1 and WP_056576978.1)

55. L-asparagine transport via ABC system
   L-Asparagine [extracellular space] + ATP [cytosol] + H_2O [cytosol] → ADP [cytosol] + L-Asparagine [cytosol] + H+ [cytosol] + Phosphate [cytosol]
   Genes: WP_156366949.1

56. L-aspartate transport via ABC system, EC 3.6.3.21
   L-Aspartate [extracellular space] + ATP [cytosol] + H_2O [cytosol] → ADP [cytosol] + L-Aspartate [cytosol] + H+ [cytosol] + Phosphate [cytosol]
   Genes: WP_056575286.1 or WP_056576978.1 or WP_156366949.1

57. L-aspartate transport via ABC system (periplasm), EC 3.6.3.21
   L-Aspartate [periplasm] + ATP [cytosol] + H_2O [cytosol] → ADP [cytosol] + L-Aspartate [cytosol] + H+ [cytosol] + Phosphate [cytosol]
   Genes: WP_056576978.1 or WP_156366949.1 or (WP_056576978.1 and WP_156366949.1)

58. Biotin ABC transporter
   ATP [cytosol] + Biotin [extracellular space] + H_2O [cytosol] → ADP [cytosol] + Biotin [cytosol] + H+ [cytosol] + Phosphate [cytosol]
   Genes: WP_055969713.1 and WP_056572908.1

59. Release of biotin across the basolatral membrane
   Biotin [cytosol] ⇌ Biotin [extracellular space]

60. Biotin uptake
   Biotin [extracellular space] + H+ [extracellular space] → Biotin [cytosol] + H+ [cytosol]
   Genes: WP_056572908.1

61. Choline transport via ABC system
   ATP [cytosol] + Choline [extracellular space] + H_2O [cytosol] → ADP [cytosol] + Choline [cytosol] + H+ [cytosol] + Phosphate [cytosol]
   Genes: WP_056555014.1 or (WP_055965646.1 and WP_055970425.1) or (WP_055965646.1 and WP_056555014.1) or (WP_055963798.1 and WP_055963801.1 and WP_082480269.1 and WP_235493048.1)

62. MNXR1163
   ATP [cytosol] + Chsterol c [extracellular space] + H_2O [cytosol] → ADP [cytosol] + Chsterol c [cytosol] + H+ [cytosol] + Phosphate [cytosol]
   Genes: WP_055962914.1 and WP_055962918.1 and WP_055964208.1 and WP_055964211.1 and WP_055964224.1 and WP_056555865.1 and WP_082480230.1 and WP_082480430.1

63. Cobalt transport via ABC system
   ATP [cytosol] + Cobalt [extracellular space] + H_2O [cytosol] → ADP [cytosol] + Cobalt [cytosol] + H+ [cytosol] + Phosphate [cytosol]
   Genes: WP_055968076.1 or WP_056574173.1

64. Cobalt (Co+2) transport via diffusion (extracellular to cytoplasm)
   Cobalt [cytosol] ⇌ Cobalt [extracellular space]
   Genes: WP_055968186.1

65. L-carnitine transport via ABC system
   ATP [cytosol] + L-Carnitine [extracellular space] + H_2O [cytosol] → ADP [cytosol] + L-Carnitine [cytosol] + H+ [cytosol] + Phosphate [cytosol]
   Genes: WP_056555014.1 or (WP_055965646.1 and WP_056555014.1) or (WP_055963798.1 and WP_055963801.1 and WP_082480269.1 and WP_235493048.1)

66. Copper transport via ABC system (periplasm), EC 3.6.3.4
   ATP [cytosol] + Copper [periplasm] + H_2O [cytosol] → ADP [cytosol] + Copper [cytosol] + H+ [cytosol] + Phosphate [cytosol]
   Genes: WP_055967214.1 and WP_055968532.1 and WP_056576825.1

67. Copper export via ATPase, EC 3.6.3.4
   ATP [cytosol] + Copper [cytosol] + H_2O [cytosol] → ADP [cytosol] + Copper [extracellular space] + H+ [cytosol] + Phosphate [cytosol]
   Genes: WP_055968363.1 or WP_235497329.1 or WP_235497588.1 or (WP_056572822.1 and WP_235497329.1)

68. Copper transport via ABC system, EC 3.6.3.4
   ATP [cytosol] + Copper [extracellular space] + H_2O [cytosol] → ADP [cytosol] + Copper [cytosol] + H+ [cytosol] + Phosphate [cytosol]
   Genes: WP_235497588.1

69. L-cysteine transport via ABC system, EC 3.6.3.21
   ATP [cytosol] + L-Cysteine [extracellular space] + H_2O [cytosol] → ADP [cytosol] + L-Cysteine [cytosol] + H+ [cytosol] + Phosphate [cytosol]
   Genes: WP_156366949.1

70. L-cysteine export via ABC system (cytoplasm to periplasm), EC 3.6.3.21
   ATP [cytosol] + L-Cysteine [cytosol] + H_2O [cytosol] → ADP [cytosol] + L-Cysteine [periplasm] + H+ [cytosol] + Phosphate [cytosol]
   Genes: WP_056576859.1

71. L-cysteine uptake via ABC system (periplasm), EC 3.6.3.21
   ATP [cytosol] + L-Cysteine [periplasm] + H_2O [cytosol] → ADP [cytosol] + L-Cysteine [cytosol] + H+ [cytosol] + Phosphate [cytosol]
   Genes: (WP_055967528.1 and WP_055968732.1) or (WP_055968732.1 and WP_235497608.1)

72. L-cysteine export via facilitated transport
   L-Cysteine [cytosol] → L-Cysteine [periplasm]
   Genes: WP_082480624.1

73. Cobalt II transport via ABC system periplasm I
   ATP [cytosol] + Cobalt [periplasm] + H_2O [cytosol] → ADP [cytosol] + Cobalt [cytosol] + H+ [cytosol] + Phosphate [cytosol]
   Genes: WP_055969713.1

74. D-arabinose transport via ABC system (periplasm)
   D Arabinose [periplasm] + ATP [cytosol] + H_2O [cytosol] → ADP [cytosol] + D Arabinose [cytosol] + H+ [cytosol] + Phosphate [cytosol]
   Genes: WP_056574342.1

75. Dipeptide transport via ABC system  ala asp
   Ala L asp L [extracellular space] + ATP [cytosol] + H_2O [cytosol] → ADP [cytosol] + Ala L asp L [cytosol] + H+ [cytosol] + Phosphate [cytosol]
   Genes: WP_055967095.1 and WP_056576748.1 and WP_235497436.1

76. Dipeptide transport via ABC system  gly glu
   ATP [cytosol] + Gly glu L [extracellular space] + H_2O [cytosol] → ADP [cytosol] + Gly glu L [cytosol] + H+ [cytosol] + Phosphate [cytosol]
   Genes: WP_055967095.1 and WP_056576748.1 and WP_235497436.1

77. Dipeptide transport via ABC system  met ala
   ATP [cytosol] + H_2O [cytosol] + Met L ala L C8H16N2O3S [extracellular space] → ADP [cytosol] + H+ [cytosol] + Met L ala L C8H16N2O3S [cytosol] + Phosphate [cytosol]
   Genes: WP_055967095.1 and WP_056576748.1 and WP_235497436.1

78. Dipeptide transport via ABC system  gly pro L
   ATP [cytosol] + Gly pro L C7H12N2O3 [extracellular space] + H_2O [cytosol] → ADP [cytosol] + Gly pro L C7H12N2O3 [cytosol] + H+ [cytosol] + Phosphate [cytosol]
   Genes: WP_055967095.1 and WP_056576748.1 and WP_235497436.1

79. Dipeptide transport via ABC system  ala glu
   Ala L glu L [extracellular space] + ATP [cytosol] + H_2O [cytosol] → ADP [cytosol] + Ala L glu L [cytosol] + H+ [cytosol] + Phosphate [cytosol]
   Genes: WP_055967095.1 and WP_056576748.1 and WP_235497436.1

80. Dipeptide transport via ABC system  gly asn
   ATP [cytosol] + Gly asn L [extracellular space] + H_2O [cytosol] → ADP [cytosol] + Gly asn L [cytosol] + H+ [cytosol] + Phosphate [cytosol]
   Genes: WP_055967095.1 and WP_056576748.1 and WP_235497436.1

81. Deoxyribose transport via ABC system
   ATP [cytosol] + Deoxyribose [extracellular space] + H_2O [cytosol] → ADP [cytosol] + Deoxyribose [cytosol] + H+ [cytosol] + Phosphate [cytosol]
   Genes: WP_056574591.1 or (WP_055968809.1 and WP_056574591.1 and WP_082480519.1 and WP_164468832.1)

82. Iron (II) transport via ABC system
   ATP [cytosol] + Iron (II) [extracellular space] + H_2O [cytosol] → ADP [cytosol] + Iron (II) [cytosol] + H+ [cytosol] + Phosphate [cytosol]
   Genes: WP_056574725.1

83. Iron (III) transport via ABC system, EC 3.6.3.30
   ATP [cytosol] + Iron (III) [extracellular space] + H_2O [cytosol] → ADP [cytosol] + Iron (III) [cytosol] + H+ [cytosol] + Phosphate [cytosol]
   Genes: WP_056575510.1

84. Iron  III  dicitrate transport via ABC system
   ATP [cytosol] + 2 Citrate [extracellular space] + Iron (III) [extracellular space] + H_2O [cytosol] → ADP [cytosol] + 2 Citrate [cytosol] + Iron (III) [cytosol] + H+ [cytosol] + Phosphate [cytosol]
   Genes: WP_235497575.1

85. D-glucose transport via ABC system, EC 3.6.3.17
   ATP [cytosol] + D-Glucose [extracellular space] + H_2O [cytosol] → ADP [cytosol] + D-Glucose [cytosol] + H+ [cytosol] + Phosphate [cytosol]
   Genes: (WP_082480638.1 and WP_200914473.1 and WP_235497582.1) or (WP_055965104.1 and WP_056575844.1 and WP_082481966.1 and WP_162237347.1)

86. L-glutamine transport via ABC system, EC 3.6.3.21
   ATP [cytosol] + L-Glutamine [extracellular space] + H_2O [cytosol] → ADP [cytosol] + L-Glutamine [cytosol] + H+ [cytosol] + Phosphate [cytosol]
   Genes: WP_156366949.1 or WP_200914344.1 or (WP_055968732.1 and WP_235497446.1) or (WP_056575286.1 and WP_056576978.1) or (WP_055967528.1 and WP_156366949.1 and WP_235497756.1)

87. L-glutamate transport via ABC system, EC 3.6.3.21
   ATP [cytosol] + L-Glutamate [extracellular space] + H_2O [cytosol] → ADP [cytosol] + L-Glutamate [cytosol] + H+ [cytosol] + Phosphate [cytosol]
   Genes: WP_056575286.1 or WP_056576978.1 or WP_156366949.1 or (WP_056575286.1 and WP_056576978.1)

88. L-glutamate transport via ABC system (periplasm), EC 3.6.3.21
   ATP [cytosol] + L-Glutamate [periplasm] + H_2O [cytosol] → ADP [cytosol] + L-Glutamate [cytosol] + H+ [cytosol] + Phosphate [cytosol]
   Genes: WP_056576978.1 or WP_156366949.1 or (WP_056576978.1 and WP_156366949.1)

89. Glycine betaine transport via ABC system
   ATP [cytosol] + Glycine betaine [extracellular space] + H_2O [cytosol] → ADP [cytosol] + Glycine betaine [cytosol] + H+ [cytosol] + Phosphate [cytosol]
   Genes: WP_056555014.1 or (WP_055965646.1 and WP_055970425.1) or (WP_055963798.1 and WP_055963801.1 and WP_082480269.1 and WP_235493048.1)

90. Hydrolysis of glycylycine for uptake
   Glycylglycine + H_2O → 2 Glycine  (cytosol)
   Genes: WP_235497669.1

91. H2O transport via diffusion (periplasm)
   H_2O [periplasm] ⇌ H_2O [cytosol]
   Genes: WP_056576107.1 (can also be spontaneous)

92. Hexanesulfonate transport via ABC system
   ATP [cytosol] + H_2O [cytosol] + Hexanesulfonate [extracellular space] → ADP [cytosol] + H+ [cytosol] + Hexanesulfonate [cytosol] + Phosphate [cytosol]

93. L-histidine transport via ABC system, EC 3.6.3.21
   ATP [cytosol] + H_2O [cytosol] + L-Histidine [extracellular space] → ADP [cytosol] + H+ [cytosol] + L-Histidine [cytosol] + Phosphate [cytosol]
   Genes: WP_156366949.1

94. L-histidine transport via ABC system (periplasm), EC 3.6.3.21
   ATP [cytosol] + H_2O [cytosol] + L-Histidine [periplasm] → ADP [cytosol] + H+ [cytosol] + L-Histidine [cytosol] + Phosphate [cytosol]
   Genes: (WP_056576978.1 and WP_156366949.1) or (WP_055965865.1 and WP_055965867.1 and WP_055965869.1 and WP_055965870.1 and WP_055965872.1)

95. H+/K+ gastric/non-gastric P-ATPase and ABC ATPase (periplasm), EC 3.6.3.10, 3.6.3.12
   ATP [cytosol] + H_2O [cytosol] + Potassium [periplasm] → ADP [cytosol] + H+ [periplasm] + Potassium [cytosol] + Phosphate [cytosol]
   Genes: WP_056575701.1

96. Potassium transport out via proton antiport (periplasm)
   H+ [periplasm] + Potassium [cytosol] → H+ [cytosol] + Potassium [periplasm]
   Genes: WP_055961225.1 or WP_056573409.1 or WP_082480766.1

97. Cadmium (Cd+2) transport out via proton antiport (periplasm)
   Cadmium [cytosol] + H+ [periplasm] + Potassium [periplasm] → Cadmium [periplasm] + H+ [cytosol] + Potassium [cytosol]
   Genes: WP_235497407.1

98. Potassium transport out via proton antiport
   H+ [extracellular space] + Potassium [cytosol] → H+ [cytosol] + Potassium [extracellular space]
   Genes: WP_055963838.1 or WP_055963841.1

99. Potassium ABC transporter, EC 3.6.3.10, 3.6.3.12
   ATP [cytosol] + H_2O [cytosol] + Potassium [extracellular space] → ADP [cytosol] + H+ [cytosol] + Potassium [cytosol] + Phosphate [cytosol]
   Genes: WP_235497692.1 or (WP_056575701.1 and WP_235497692.1 and WP_235497694.1)

100. Potassium ABC transporter (periplasm), EC 3.6.3.10, 3.6.3.12
   ATP [cytosol] + H_2O [cytosol] + Potassium [periplasm] → ADP [cytosol] + H+ [cytosol] + Potassium [cytosol] + Phosphate [cytosol]
   Genes: WP_235497692.1 or (WP_056575701.1 and WP_235497692.1) or (WP_056575707.1 and WP_235497692.1)